One subsystem of Model Exported from COBRA Toolbox (Sami990/Methanogens), a genome-scale metabolic model of an organism or community that the file does not name: 6 reactions.

1. oxaloacetate carboxy-lyase (pyruvate-forming), EC 1.1.1.38, 1.1.1.40, 4.1.1.112
   Oxaloacetate; Oxalacetic acid; Oxaloacetic acid; 2-Oxobutanedioic acid; 2-Oxosuccinic acid; keto-Oxaloacetate ⇌ CO2; Carbon dioxide + Pyruvate; Pyruvic acid; 2-Oxopropanoate; 2-Oxopropanoic acid; Pyroracemic acid  (cytoplasm)

2. acetyl phosphate phosphohydrolase, EC 3.6.1.7
   H2O; Water + Acetyl phosphate ⇌ Orthophosphate; Phosphate; Phosphoric acid; Orthophosphoric acid + Acetate; Acetic acid; Ethanoic acid  (cytoplasm)

3. ATP:acetate adenylyltransferase, EC 6.2.1.1
   ATP; Adenosine 5'-triphosphate + Acetate; Acetic acid; Ethanoic acid ⇌ Diphosphate; Diphosphoric acid; Pyrophosphate; Pyrophosphoric acid; PPi + Acetyl adenylate; 5'-Acetylphosphoadenosine  (cytoplasm)

4. acetyl adenylate:CoA acetyltransferase, EC 6.2.1.1
   CoA; Coenzyme A; CoA-SH + Acetyl adenylate; 5'-Acetylphosphoadenosine ⇌ AMP; Adenosine 5'-monophosphate; Adenylic acid; Adenylate; 5'-AMP; 5'-Adenylic acid; 5'-Adenosine monophosphate; Adenosine 5'-phosphate + Acetyl-CoA; Acetyl coenzyme A  (cytoplasm)

5. lactate racemase, EC 5.1.2.1
   (S)-Lactate; L-Lactate; L-Lactic acid ⇌ (R)-Lactate; D-Lactate; D-Lactic acid; D-2-Hydroxypropanoic acid; D-2-Hydroxypropionic acid  (cytoplasm)

6. (R)-S-lactoylglutathione hydrolase, EC 3.1.2.6
   H2O; Water + (R)-S-Lactoylglutathione; S-D-Lactoylglutathione ⇌ Glutathione; 5-L-Glutamyl-L-cysteinylglycine; N-(N-gamma-L-Glutamyl-L-cysteinyl)glycine; gamma-L-Glutamyl-L-cysteinyl-glycine; GSH; Reduced glutathione + (R)-Lactate; D-Lactate; D-Lactic acid; D-2-Hydroxypropanoic acid; D-2-Hydroxypropionic acid  (cytoplasm)

Subsystem: Pyruvate metabolism; rn01100 Metabolic pathways